Path2Models BMID000000140205: Nitrotoluene degradation
Organism: Shewanella sediminis (strain HAW-EB3)
3 reactions and 3 genes.
The model assigns no subsystems; reactions are grouped by the KEGG pathway of their KEGG reaction, so a group may be only a fragment of its pathway. Arrows are two-way because the pipeline did not curate directions.

reaction | equation | compartment | EC | gene rule | PMID
R08042 | H2O + 2-hydroxylamino-4,6-dinitrotoluene + 2 NAD(+) <=> 2 H(+) + 2 NADH(2-) + 2,4,6-trinitrotoluene | intracellular | 1.-.-.- | Ssed_2710 or Ssed_3785 or Ssed_4063 | -
R08017 | 2 H(+) + 2 NADH(2-) + 2,4,6-trinitrotoluene <=> 4-hydroxylamino-2,6-dinitrotoluene + H2O + 2 NAD(+) | intracellular | 1.-.-.- | Ssed_2710 or Ssed_3785 or Ssed_4063 | -
R08014 | 2 H(+) + 2,4,6-trinitrotoluene + 2 NADPH <=> 4-hydroxylamino-2,6-dinitrotoluene + H2O + 2 NADP(+) | intracellular | 1.-.-.-, 1.7.1.- | Ssed_2710 or Ssed_3785 or Ssed_4063 | -

Genes: Ssed_2710, Ssed_3785, Ssed_4063